Pathway: Valine, leucine and isoleucine degradation - Burkholderia pseudomallei 1106a
KEGG pathway bpl00280
Organism: Burkholderia pseudomallei 1106a (Prokaryotes > Bacteria > Betaproteobacteria > Burkholderia)
Projected from a reference pathway through KEGG orthologs, so not all of it need apply to this organism.
Only part of this genome's gene assignments is listed here.
Class: Metabolism > Amino acid metabolism

Leucine degradation, leucine => acetoacetate + acetyl-CoA (module M00036, complete in this genome):
(1) L-Leucine <=> 4-Methyl-2-oxopentanoate. L-Leucine + 2-Oxoglutarate <=> 4-Methyl-2-oxopentanoate + L-Glutamate (R01090, EC 2.6.1.42). Catalysed by branched-chain amino acid aminotransferase: ilvE (BURPS1106A_0834), ilvE (BURPS1106A_A2457).
(2) 4-Methyl-2-oxopentanoate + Enzyme N6-(lipoyl)lysine => [Dihydrolipoyllysine-residue (2-methylpropanoyl)transferase] S-(3-methylbutanoyl)dihydrolipoyllysine. Reaction R07601 then R07602.
(3) [Dihydrolipoyllysine-residue (2-methylpropanoyl)transferase] S-(3-methylbutanoyl)dihydrolipoyllysine => 3-Methylbutanoyl-CoA + Enzyme N6-(dihydrolipoyl)lysine. 3-Methylbutanoyl-CoA + Enzyme N6-(dihydrolipoyl)lysine <=> CoA + [Dihydrolipoyllysine-residue (2-methylpropanoyl)transferase] S-(3-methylbutanoyl)dihydrolipoyllysine (R04097, EC 2.3.1.168). Catalysed by 2-oxoisovalerate dehydrogenase E2 component (dihydrolipoyl transacylase): BURPS1106A_A3065.
(4) Enzyme N6-(dihydrolipoyl)lysine => Enzyme N6-(lipoyl)lysine. Enzyme N6-(dihydrolipoyl)lysine + NAD+ <=> Enzyme N6-(lipoyl)lysine + NADH + H+ (R07618, EC 1.8.1.4). Catalysed by dihydrolipoyl dehydrogenase: lpdA (BURPS1106A_1774), lpdA (BURPS1106A_2665), lpdA (BURPS1106A_A3064).
(5) From the product of step 3: 3-Methylbutanoyl-CoA => 3-Methylcrotonyl-CoA. 3-Methylbutanoyl-CoA + FAD <=> 3-Methylcrotonyl-CoA + FADH2 (R04095, EC 1.3.8.7). Catalysed by acyl-CoA dehydrogenase: BURPS1106A_0655, BURPS1106A_A2516.
(6) 3-Methylcrotonyl-CoA => 3-Methylglutaconyl-CoA. ATP + 3-Methylcrotonyl-CoA + HCO3- <=> ADP + Orthophosphate + 3-Methylglutaconyl-CoA (R04138, EC 6.4.1.4). Catalysed by 3-methylcrotonyl-CoA carboxylase beta subunit: accB (BURPS1106A_A1958).
(7) 3-Methylglutaconyl-CoA <=> (S)-3-Hydroxy-3-methylglutaryl-CoA. (S)-3-Hydroxy-3-methylglutaryl-CoA <=> 3-Methylglutaconyl-CoA + H2O (R02085, EC 4.2.1.18). Catalysed by methylglutaconyl-CoA hydratase: BURPS1106A_A1957.
(8) (S)-3-Hydroxy-3-methylglutaryl-CoA => Acetoacetate. (S)-3-Hydroxy-3-methylglutaryl-CoA <=> Acetyl-CoA + Acetoacetate (R01360, EC 4.1.3.4). Catalysed by hydroxymethylglutaryl-CoA lyase: mvaB (BURPS1106A_0367).

Further reactions:
[Dihydrolipoyllysine-residue (2-methylpropanoyl)transferase] S-(2-methylbutanoyl)dihydrolipoyllysine => (S)-2-Methylbutanoyl-CoA + Enzyme N6-(dihydrolipoyl)lysine. (S)-2-Methylbutanoyl-CoA + Enzyme N6-(dihydrolipoyl)lysine <=> CoA + [Dihydrolipoyllysine-residue (2-methylpropanoyl)transferase] S-(2-methylbutanoyl)dihydrolipoyllysine (R03174, EC 2.3.1.168). Catalysed by 2-oxoisovalerate dehydrogenase E2 component (dihydrolipoyl transacylase): BURPS1106A_A3065.
(S)-2-Methylbutanoyl-CoA => 2-Methylbut-2-enoyl-CoA. (S)-2-Methylbutanoyl-CoA + Acceptor <=> 2-Methylbut-2-enoyl-CoA + Reduced acceptor (R03172, EC 1.3.8.7). Catalysed by acyl-CoA dehydrogenase: BURPS1106A_0655, BURPS1106A_A2516.
Acetyl-CoA <=> Acetoacetyl-CoA. 2 Acetyl-CoA <=> CoA + Acetoacetyl-CoA (R00238, EC 2.3.1.9). Catalysed by acetyl-CoA C-acetyltransferase: BURPS1106A_0072, BURPS1106A_0417, bktB (BURPS1106A_2197), phbA (BURPS1106A_2202), BURPS1106A_2331.
[Dihydrolipoyllysine-residue (2-methylpropanoyl)transferase] S-(2-methylpropanoyl)dihydrolipoyllysine => 2-Methylpropanoyl-CoA + Enzyme N6-(dihydrolipoyl)lysine. 2-Methylpropanoyl-CoA + Enzyme N6-(dihydrolipoyl)lysine <=> CoA + [Dihydrolipoyllysine-residue (2-methylpropanoyl)transferase] S-(2-methylpropanoyl)dihydrolipoyllysine (R02662, EC 2.3.1.168). Catalysed by 2-oxoisovalerate dehydrogenase E2 component (dihydrolipoyl transacylase): BURPS1106A_A3065.
2-Methylpropanoyl-CoA => 2-Methylprop-2-enoyl-CoA. 2-Methylpropanoyl-CoA + Acceptor <=> 2-Methylprop-2-enoyl-CoA + Reduced acceptor (R02661, EC 1.3.8.7). Catalysed by acyl-CoA dehydrogenase: BURPS1106A_0655, BURPS1106A_A2516.
(S)-3-Hydroxyisobutyrate <=> (S)-Methylmalonate semialdehyde. (S)-3-Hydroxyisobutyrate + NAD+ <=> (S)-Methylmalonate semialdehyde + NADH + H+ (R05066, EC 1.1.1.31). Catalysed by 3-hydroxyisobutyrate dehydrogenase: mmsB (BURPS1106A_A0829).
(S)-Methylmalonate semialdehyde => Methylmalonate. (S)-Methylmalonate semialdehyde + NAD+ + H2O <=> Methylmalonate + NADH + H+ (R03869, EC 1.2.1.3). Catalysed by aldehyde dehydrogenase (NAD+): BURPS1106A_1083.
Acetoacetate <=> Acetoacetyl-CoA. Succinyl-CoA + Acetoacetate <=> Succinate + Acetoacetyl-CoA (R00410, EC 2.8.3.5). Catalysed by 3-oxoacid CoA-transferase subunit A: BURPS1106A_1725.
L-Valine <=> 3-Methyl-2-oxobutanoic acid. L-Valine + 2-Oxoglutarate <=> 3-Methyl-2-oxobutanoic acid + L-Glutamate (R01214, EC 2.6.1.42). Catalysed by branched-chain amino acid aminotransferase: ilvE.
2-Methyl-3-oxopropanoate => Propanoyl-CoA. 2-Methyl-3-oxopropanoate + CoA + NAD+ <=> Propanoyl-CoA + CO2 + NADH + H+ (R00922, EC 1.2.1.27). Catalysed by malonate-semialdehyde dehydrogenase (acetylating) / methylmalonate-semialdehyde dehydrogenase: mmsA_1 (BURPS1106A_4070), mmsA_2 (BURPS1106A_A0828), mmsA_3 (BURPS1106A_A1010).
L-Isoleucine <=> (S)-3-Methyl-2-oxopentanoic acid. L-Isoleucine + 2-Oxoglutarate <=> (S)-3-Methyl-2-oxopentanoic acid + L-Glutamate (R02199, EC 2.6.1.42). Catalysed by branched-chain amino acid aminotransferase: ilvE.

Modules complete in this genome:
Leucine degradation, leucine => acetoacetate + acetyl-CoA (M00036)
